SRR9274694.asm1 (Gibbons-Lab/2021_microbiome_course_data): genome-scale metabolic model of an organism or community that the file does not name
File SRR9274694.asm1.xml.gz in the GitHub repository Gibbons-Lab/2021_microbiome_course_data.
Description: This model was built with CarveMe version 1.5.1

The model has 2752 reactions, 1664 metabolites and 809 genes. Metabolites by compartment: cytosol 1092, periplasm 286, extracellular space 286.
The model file names no subsystems; reactions are grouped by the subsystem or pathway that their identifiers have in BiGG, VMH, KEGG or MetaCyc, so a group may be only a fragment of its pathway.

Subsystems (reactions, genes):
- Exchange and demand reactions: 283, 0
- Transport, Inner Membrane: 241, 94
- Transport: 178, 102
- Alternate Carbon Metabolism: 139, 126
- Cofactor and Prosthetic Group Biosynthesis: 135, 116
- Nucleotide Salvage Pathway: 120, 61
- Glycerophospholipid metabolism: 110, 17
- PHAs Metabolism: 95, 3
- Transport, Outer Membrane Porin: 91, 5
- Amino Acid Metabolism: 55, 25
- Inorganic Ion Transport and Metabolism: 54, 58
- Nucleotide Metabolism: 47, 18
- Cell Envelope Biosynthesis: 45, 34
- Reactions with no subsystem: 44, 33
- Transport, extracellular: 42, 33
- Transport, Outer Membrane: 41, 9
- Murein Recycling: 37, 19
- Arginine and proline metabolism: 35, 25
- Fatty Acid Metabolism: 33, 11
- Glycolysis / Gluconeogenesis: 30, 53
- Purine and Pyrimidine Biosynthesis: 28, 32
- Membrane Lipid Metabolism: 27, 16
- Methionine Metabolism: 25, 26
- Oxidative Phosphorylation: 24, 34
- Valine, leucine, and isoleucine metabolism: 23, 24
- Cofactor and Prosthetic Group Metabolism: 23, 26
- Tyrosine, Tryptophan, and Phenylalanine Metabolism: 21, 28
- Pyrimidine metabolism: 20, 8
- Folate Metabolism: 19, 22
- Butanoate metabolism: 18, 19
- Pyruvate metabolism: 18, 23
- Histidine metabolism: 18, 17
- Cysteine Metabolism: 17, 28
- Amino acids and related molecules: 17, 13
- Murein Biosynthesis: 16, 10
- Citric Acid Cycle: 16, 22
- Threonine and Lysine Metabolism: 16, 21
- Transport, solvent extrusion: 15, 5
- Pentose phosphate pathway: 15, 19
- Nitrogen metabolism: 14, 11
- Glycine and Serine Metabolism: 14, 17
- Lipid Metabolism: 11, 7
- Purine metabolism: 11, 7
- Carbohydrates and related molecules: 11, 9
- ATP-driven transport: 11, 9
- Xenobiotic tolerance: 11, 3
- Lysine metabolism: 9, 6
- Alanine and Aspartate Metabolism: 9, 16
- Valine, leucine and isoleucine degradation: 9, 12
- Fructose and mannose metabolism: 8, 12
- Carbohydrate Metabolism: 8, 5
- Energy Production and Conversion: 8, 7
- Nucleotides: 8, 7
- Glycine, serine and threonine metabolism: 8, 11
- Aromatic Compound degradation: 8, 4
- Iron uptake and metabolism: 8, 3
- Polyprenyl Metabolism: 8, 3
- Glutamate metabolism: 8, 16
- Metabolite Repair: 8, 2
- Central Metabolism: 7, 9
- Transport, ABC system: 7, 7
- Alternate Carbon, Levulinate Metabolism: 7, 2
- Methylglyoxal Metabolism: 7, 9
- Lipids: 7, 8
- Vitamins and Cofactor Biosynthesis: 7, 4
- Redox Metabolism: 7, 9
- Alternate Carbon and Nitrogen source, Amines and Polyamines Metabolism: 7, 2
- Fatty acid activation: 7, 5
- Mannan Metabolism: 7, 1
- Lysine biosynthesis: 6, 5
- Secondary transporters: 6, 6
- Fatty Acid Degradation: 6, 8
- Selenoamino acid metabolism: 6, 6
- Transport of unknown mechanism: 6, 1
- Starch and sucrose metabolism: 6, 8
- Folate biosynthesis: 6, 4
- Aromatic Compounds Degradation, B Ketoadipate pathway: 5, 0
- 4 hydroxyphenylacetate catabolism: 5, 1
- Propanoate metabolism: 5, 4
- Thiamine metabolism: 5, 3
- TCA cycle: 5, 10
- Sulfur metabolism: 5, 3
- Galactose metabolism: 5, 4
- Glyoxylate Metabolism: 5, 4
- Xylan Metabolism: 5, 4
- Anaplerotic Reactions: 5, 5
- NAD Metabolism: 5, 3
- Nucleotides and nucleic acids: 4, 3
- Pentose and glucuronate interconversions: 4, 3
- Alginate biosynthesis: 4, 2
- Heavy Metal Tolerance: 4, 3
- Membrane bioenergetics: 4, 4
- Sterol Biosynthesis: 4, 1
- Fatty acid synthesis: 4, 7
- Alternate Carbon and Nitrogen source, D Amino acids Metabolism: 3, 0
- Amino acid metabolism: Valine, Leucine and Isoleucine biosynthesis: 3, 4
- Riboflavin metabolism: 3, 4
- Other Amino Acid Metabolism: 3, 2
- Phenylalanine, tyrosine and tryptophan biosynthesis: 3, 3
- Nicotinate and nicotinamide metabolism: 3, 3
- Glyoxylate and dicarboxylate metabolism: 3, 6
- One carbon pool by folate: 3, 4
- Pyrimidine catabolism: 3, 3
- Oxidoreduction of electron transfer metabolites: 3, 5
- Terpenoid backbone biosynthesis: 3, 3
- Stickland Reaction: 3, 2
- Channel-type facilitator: 3, 5
- Inositol phosphate metabolism: 3, 3
- Pantothenate and CoA biosynthesis: 2, 2
- Ubiquinone and other terpenoid-quinone biosynthesis: 2, 2
- Benzoate degradation: 2, 1
- Aromatic Acid Breakdown: 2, 2
- aminophosphonate metabolism: 2, 1
- Coenzymes and prosthetic groups: 2, 2
- Purine metabolism (De novo): 2, 2
- Tryptophan metabolism: 2, 4
- beta-Alanine metabolism: 2, 2
- Photosynthesis: 2, 2
- Cholesterol metabolism: 2, 3
- Glucan Metabolism: 2, 2
- Glutathione metabolism: 2, 2
- Nitrite metabolism: 2, 2
- Tyrosine metabolism: 2, 1
- Cell Wall/Membrane/Envelope Metabolism: 2, 2
- Biomass and maintenance functions: 2, 2
- Gluconeogenesis: 2, 2
- Inorganic polyphosphates metabolism: 2, 1
- Aminosugar metabolism: 2, 3
- 1 2 Propanediol Catabolism: 1, 0
- Alternate Carbon: 1, 1
- Alternate Carbon and Nitrogen source, Dipeptide Metabolism: 1, 0
- Cofactor and Prosthetic Group Biosynthesis, Thiamine Metabolism: 1, 0
- PHB byosynthesis: 1, 1
- Alternate Carbon, Butanediol Metabolism: 1, 3
- Vitamins & Cofactor Biosynthesis: 1, 1
- Amino acid metabolism: Cysteine and Methionine metabolism: 1, 1
- IMP Biosynthesis: 1, 2
- Glycerolipid metabolism: 1, 3
- Cofactor and Prosthetic Group Biosynthesis, Pantothenate and CoA Biosynthesis: 1, 1
- ARG transport: 1, 1
- Alanine, aspartate and glutamate metabolism: 1, 1
- arsenate detoxification II: 1, 1
- Cell Envelope Biosynthesis, Cellulose Metabolism: 1, 1
- Alternate Carbon and Nitrogen source, Nucleotide Metabolism: 1, 0
- Other function: 1, 1
- Pyrimidine Biosynthesis: 1, 1
- Alternate Carbon, Ascorbate and Aldarate Metabolism: 1, 0
- Methionine Salvage: 1, 0
- Energy Metabolism: 1, 2
- Methane metabolism: 1, 2
- Phosphate and sulfur: 1, 0
- Lysine degradation: 1, 0
- Vitamin B12 and protoheme metabolism: 1, 1
- Photorespiration/Glyoxylate Degredation: 1, 1
- Calvin cycle/Pentose phosphate pathway: 1, 1
- Hydrogen production: 1, 2
- Teichoic acid biosynthesis: 1, 1
- Sulfite metabolism: 1, 0
- Citrate cycle (TCA cycle): 1, 1
- Fatty acid elongation: 1, 5
- L-alpha-aminoadipic acid (L-AAA) biosynthesis: 1, 0
- Laminarine Metabolism: 1, 2
- Membrane Metabolism: 1, 1
- Cofactor and Prosthetic Group Biosynthesis, Terpenoid backbone biosynthesis: 1, 1
- Cysteine and methionine metabolism: 1, 1
- Cofactor biosynthesis: Folate biosynthesis: 1, 2
- Respiratory chain: 1, 6
- Other: 1, 0
- NO3 transport: 1, 1
- D-Arginine and D-ornithine metabolism: 1, 1
- Porphyrin and chlorophyll metabolism: 1, 1
- Phenylalanine metabolism: 1, 0
- Aromatic Compounds Degradation, Homogentisate pathway: 1, 0
- CoA Biosynthesis: 1, 1
- Translation: 1, 2
- Vitamin B6 metabolism: 1, 1
- Pyridoxine Metabolism: 1, 1
- Raffinose Metabolism: 1, 1
- ROS Detoxification: 1, 1
- Glycogen and sucrose metabolism: 1, 1
- FUM transport: 1, 1
- Thiamin Biosynthesis: 1, 1

Biomass reaction Biomass reaction: 0.000223 10-Formyltetrahydrofolate + 0.513689 L-Alanine + 0.000223 S-Adenosyl-L-methionine + 0.295792 L-Arginine + 0.241055 L-Asparagine + 0.241055 L-Aspartate + 54.1248 ATP + 0.005205 Calcium + 0.005205 Chloride + 0.000576 Coenzyme A + 0.0001 Co2+ + 0.133508 CTP + 0.000709 Copper + 0.09158 L-Cysteine + 0.026166 DATP + 0.027017 DCTP + 0.027017 DGTP + 0.026166 DTTP + 0.000223 Flavin adenine dinucleotide oxidized + 0.006715 Fe2+ + 0.007808 Iron (Fe3+) + 0.26316 L-Glutamine + 0.26316 L-Glutamate + 0.612638 Glycine + 0.215096 GTP + 48.6015 H2O + 0.094738 L-Histidine + 0.290529 L-Isoleucine + 0.195193 Potassium + 0.450531 L-Leucine + 0.343161 L-Lysine + 0.153686 L-Methionine + 0.008675 Magnesium + 0.000223 5,10-Methylenetetrahydrofolate + 0.000691 Manganese + 0.0001 Menaquinol 8 + 0.001831 Nicotinamide adenine dinucleotide + 0.000447 Nicotinamide adenine dinucleotide phosphate + 0.185265 L-Phenylalanine + 0.221055 L-Proline + 0.000223 Pyridoxal 5'-phosphate + 0.000223 Riboflavin C17H20N4O6 + 0.215792 L-Serine + 0.004338 Sulfate + 0.000223 5,6,7,8-Tetrahydrofolate + 0.000223 Thiamine diphosphate + 0.253687 L-Threonine + 0.056843 L-Tryptophan + 0.137896 L-Tyrosine + 0.1 Undecaprenyl-diphospho-N-acetylmuramoyl-(N-acetylglucosamine)-L-ala-D-glu-meso-2,6-diaminopimeloyl-D-ala-D-ala + 0.144104 UTP + 0.423162 L-Valine + 0.000341 Zinc => 53.95 ADP + 53.95 H+ + 53.9457 Phosphate + 0.773903 Diphosphate